One subsystem of Latilactobacillus_curvatus_ELA214062_testmultiplegenomes (TheMEMOLab/SalmonMicrobialGenomeAtlas_SMGA), a genome-scale metabolic model of Latilactobacillus curvatus: 102 reactions and 108 genes.

reaction | equation | compartment | EC | gene rule | PMID
Demand for ATP, Cytosolic | ATP + H2O => ADP + H+ + phosphate | cytosol | - | - | -
DNA replication | => DNA replication | cytosol | - | Latilactobacillus_curvatus_ELA214062__testmultiplegenomes.RAST.CDS.801 or (Latilactobacillus_curvatus_ELA214062__testmultiplegenomes.RAST.CDS.566 and Latilactobacillus_curvatus_ELA214062__testmultiplegenomes.RAST.CDS.746 and Latilactobacillus_curvatus_ELA214062__testmultiplegenomes.RAST.CDS.577 and Latilactobacillus_curvatus_ELA214062__testmultiplegenomes.RAST.CDS.635 and Latilactobacillus_curvatus_ELA214062__testmultiplegenomes.RAST.CDS.396 and Latilactobacillus_curvatus_ELA214062__testmultiplegenomes.RAST.CDS.629 and Latilactobacillus_curvatus_ELA214062__testmultiplegenomes.RAST.CDS.1057 and Latilactobacillus_curvatus_ELA214062__testmultiplegenomes.RAST.CDS.747 and Latilactobacillus_curvatus_ELA214062__testmultiplegenomes.RAST.CDS.750 and Latilactobacillus_curvatus_ELA214062__testmultiplegenomes.RAST.CDS.376 and Latilactobacillus_curvatus_ELA214062__testmultiplegenomes.RAST.CDS.751 and Latilactobacillus_curvatus_ELA214062__testmultiplegenomes.RAST.CDS.585 and Latilactobacillus_curvatus_ELA214062__testmultiplegenomes.RAST.CDS.576 and Latilactobacillus_curvatus_ELA214062__testmultiplegenomes.RAST.CDS.1319 and Latilactobacillus_curvatus_ELA214062__testmultiplegenomes.RAST.CDS.542 and Latilactobacillus_curvatus_ELA214062__testmultiplegenomes.RAST.CDS.744) or Latilactobacillus_curvatus_ELA214062__testmultiplegenomes.RAST.CDS.1494 | -
Protein biosynthesis | => Protein biosynthesis | cytosol | - | (Latilactobacillus_curvatus_ELA214062__testmultiplegenomes.RAST.CDS.1061 and (Latilactobacillus_curvatus_ELA214062__testmultiplegenomes.RAST.CDS.447 or Latilactobacillus_curvatus_ELA214062__testmultiplegenomes.RAST.CDS.1082) and Latilactobacillus_curvatus_ELA214062__testmultiplegenomes.RAST.CDS.752 and Latilactobacillus_curvatus_ELA214062__testmultiplegenomes.RAST.CDS.1062 and Latilactobacillus_curvatus_ELA214062__testmultiplegenomes.RAST.CDS.955 and Latilactobacillus_curvatus_ELA214062__testmultiplegenomes.RAST.CDS.388 and Latilactobacillus_curvatus_ELA214062__testmultiplegenomes.RAST.CDS.745 and Latilactobacillus_curvatus_ELA214062__testmultiplegenomes.RAST.CDS.949 and Latilactobacillus_curvatus_ELA214062__testmultiplegenomes.RAST.CDS.146 and Latilactobacillus_curvatus_ELA214062__testmultiplegenomes.RAST.CDS.930 and Latilactobacillus_curvatus_ELA214062__testmultiplegenomes.RAST.CDS.924 and Latilactobacillus_curvatus_ELA214062__testmultiplegenomes.RAST.CDS.948 and Latilactobacillus_curvatus_ELA214062__testmultiplegenomes.RAST.CDS.1318 and Latilactobacillus_curvatus_ELA214062__testmultiplegenomes.RAST.CDS.299 and Latilactobacillus_curvatus_ELA214062__testmultiplegenomes.RAST.CDS.1317 and Latilactobacillus_curvatus_ELA214062__testmultiplegenomes.RAST.CDS.943 and Latilactobacillus_curvatus_ELA214062__testmultiplegenomes.RAST.CDS.956 and Latilactobacillus_curvatus_ELA214062__testmultiplegenomes.RAST.CDS.951 and Latilactobacillus_curvatus_ELA214062__testmultiplegenomes.RAST.CDS.658 and Latilactobacillus_curvatus_ELA214062__testmultiplegenomes.RAST.CDS.590 and Latilactobacillus_curvatus_ELA214062__testmultiplegenomes.RAST.CDS.1598 and Latilactobacillus_curvatus_ELA214062__testmultiplegenomes.RAST.CDS.941 and Latilactobacillus_curvatus_ELA214062__testmultiplegenomes.RAST.CDS.334 and Latilactobacillus_curvatus_ELA214062__testmultiplegenomes.RAST.CDS.743 and Latilactobacillus_curvatus_ELA214062__testmultiplegenomes.RAST.CDS.945 and Latilactobacillus_curvatus_ELA214062__testmultiplegenomes.RAST.CDS.1370 and Latilactobacillus_curvatus_ELA214062__testmultiplegenomes.RAST.CDS.946 and Latilactobacillus_curvatus_ELA214062__testmultiplegenomes.RAST.CDS.148 and (Latilactobacillus_curvatus_ELA214062__testmultiplegenomes.RAST.CDS.1230 or Latilactobacillus_curvatus_ELA214062__testmultiplegenomes.RAST.CDS.614) and Latilactobacillus_curvatus_ELA214062__testmultiplegenomes.RAST.CDS.395 and Latilactobacillus_curvatus_ELA214062__testmultiplegenomes.RAST.CDS.273 and Latilactobacillus_curvatus_ELA214062__testmultiplegenomes.RAST.CDS.267 and Latilactobacillus_curvatus_ELA214062__testmultiplegenomes.RAST.CDS.370 and Latilactobacillus_curvatus_ELA214062__testmultiplegenomes.RAST.CDS.1796 and Latilactobacillus_curvatus_ELA214062__testmultiplegenomes.RAST.CDS.960 and Latilactobacillus_curvatus_ELA214062__testmultiplegenomes.RAST.CDS.147 and Latilactobacillus_curvatus_ELA214062__testmultiplegenomes.RAST.CDS.939 and Latilactobacillus_curvatus_ELA214062__testmultiplegenomes.RAST.CDS.1504 and Latilactobacillus_curvatus_ELA214062__testmultiplegenomes.RAST.CDS.414 and Latilactobacillus_curvatus_ELA214062__testmultiplegenomes.RAST.CDS.22 and Latilactobacillus_curvatus_ELA214062__testmultiplegenomes.RAST.CDS.623 and Latilactobacillus_curvatus_ELA214062__testmultiplegenomes.RAST.CDS.940 and Latilactobacillus_curvatus_ELA214062__testmultiplegenomes.RAST.CDS.953 and Latilactobacillus_curvatus_ELA214062__testmultiplegenomes.RAST.CDS.646 and Latilactobacillus_curvatus_ELA214062__testmultiplegenomes.RAST.CDS.1278 and Latilactobacillus_curvatus_ELA214062__testmultiplegenomes.RAST.CDS.1081 and Latilactobacillus_curvatus_ELA214062__testmultiplegenomes.RAST.CDS.1835 and Latilactobacillus_curvatus_ELA214062__testmultiplegenomes.RAST.CDS.954 and Latilactobacillus_curvatus_ELA214062__testmultiplegenomes.RAST.CDS.741 and Latilactobacillus_curvatus_ELA214062__testmultiplegenomes.RAST.CDS.412 and Latilactobacillus_curvatus_ELA214062__testmultiplegenomes.RAST.CDS.952 and Latilactobacillus_curvatus_ELA214062__testmultiplegenomes.RAST.CDS.38 and Latilactobacillus_curvatus_ELA214062__testmultiplegenomes.RAST.CDS.937 and Latilactobacillus_curvatus_ELA214062__testmultiplegenomes.RAST.CDS.619 and Latilactobacillus_curvatus_ELA214062__testmultiplegenomes.RAST.CDS.942 and Latilactobacillus_curvatus_ELA214062__testmultiplegenomes.RAST.CDS.240 and Latilactobacillus_curvatus_ELA214062__testmultiplegenomes.RAST.CDS.923 and Latilactobacillus_curvatus_ELA214062__testmultiplegenomes.RAST.CDS.932 and Latilactobacillus_curvatus_ELA214062__testmultiplegenomes.RAST.CDS.1375 and Latilactobacillus_curvatus_ELA214062__testmultiplegenomes.RAST.CDS.933 and Latilactobacillus_curvatus_ELA214062__testmultiplegenomes.RAST.CDS.1497 and Latilactobacillus_curvatus_ELA214062__testmultiplegenomes.RAST.CDS.1496 and Latilactobacillus_curvatus_ELA214062__testmultiplegenomes.RAST.CDS.947 and Latilactobacillus_curvatus_ELA214062__testmultiplegenomes.RAST.CDS.811 and Latilactobacillus_curvatus_ELA214062__testmultiplegenomes.RAST.CDS.950 and Latilactobacillus_curvatus_ELA214062__testmultiplegenomes.RAST.CDS.1058 and Latilactobacillus_curvatus_ELA214062__testmultiplegenomes.RAST.CDS.938 and Latilactobacillus_curvatus_ELA214062__testmultiplegenomes.RAST.CDS.1512 and Latilactobacillus_curvatus_ELA214062__testmultiplegenomes.RAST.CDS.366 and Latilactobacillus_curvatus_ELA214062__testmultiplegenomes.RAST.CDS.944 and Latilactobacillus_curvatus_ELA214062__testmultiplegenomes.RAST.CDS.206 and Latilactobacillus_curvatus_ELA214062__testmultiplegenomes.RAST.CDS.1625 and Latilactobacillus_curvatus_ELA214062__testmultiplegenomes.RAST.CDS.961) or Latilactobacillus_curvatus_ELA214062__testmultiplegenomes.RAST.CDS.1630 or Latilactobacillus_curvatus_ELA214062__testmultiplegenomes.RAST.CDS.618 or Latilactobacillus_curvatus_ELA214062__testmultiplegenomes.RAST.CDS.624 | -
RNA transcription | => RNA transcription | cytosol | - | Latilactobacillus_curvatus_ELA214062__testmultiplegenomes.RAST.CDS.794 and (Latilactobacillus_curvatus_ELA214062__testmultiplegenomes.RAST.CDS.1427 or Latilactobacillus_curvatus_ELA214062__testmultiplegenomes.RAST.CDS.1020 or Latilactobacillus_curvatus_ELA214062__testmultiplegenomes.RAST.CDS.1803 or Latilactobacillus_curvatus_ELA214062__testmultiplegenomes.RAST.CDS.963 or Latilactobacillus_curvatus_ELA214062__testmultiplegenomes.RAST.CDS.964) and Latilactobacillus_curvatus_ELA214062__testmultiplegenomes.RAST.CDS.846 and Latilactobacillus_curvatus_ELA214062__testmultiplegenomes.RAST.CDS.847 and Latilactobacillus_curvatus_ELA214062__testmultiplegenomes.RAST.CDS.1493 and Latilactobacillus_curvatus_ELA214062__testmultiplegenomes.RAST.CDS.753 and Latilactobacillus_curvatus_ELA214062__testmultiplegenomes.RAST.CDS.377 and Latilactobacillus_curvatus_ELA214062__testmultiplegenomes.RAST.CDS.931 and (Latilactobacillus_curvatus_ELA214062__testmultiplegenomes.RAST.CDS.1427 or Latilactobacillus_curvatus_ELA214062__testmultiplegenomes.RAST.CDS.1020 or Latilactobacillus_curvatus_ELA214062__testmultiplegenomes.RAST.CDS.964 or Latilactobacillus_curvatus_ELA214062__testmultiplegenomes.RAST.CDS.963 or Latilactobacillus_curvatus_ELA214062__testmultiplegenomes.RAST.CDS.1803) | -
Boundary reactions, cytosol, leaves the system: Hydroquinone; KDO(2)-lipid IV(A) with laurate.
Boundary reactions, extracellular space, both ways: 1,2-Diacyl-sn-glycerol (dioctadecanoyl, n-C18:0); meso-2,6-Diaminoheptanedioate; 4-hydroxybenzoate; Acetate; Acetaldehyde; N-acetyl-D-glucosamine; S-Adenosyl-L-homocysteine; Allantoin; D-Arabinose; L-arabinose; Arbutin; L-arginine; Arsenobetaine; L-aspartate; Biotin; calcium(2+); Cadmium; cellobiose; Choline; Choline sulfate; chorismate; Chloride; Carbon dioxide; Co2+; cytosine; crotonobetaine; Cu2+; L-cysteine; laurate; Ethanol; Fe3+; Folate; Formate; D-Fructose; galactitol; D-Glucosamine; gamma-butyrobetaine; D-glucose; D-gluconate; L-glutamine; L-glutamate; Glycine; glycine betaine; Glycerol; Gly-Cys; proton; Water; Hg2+; L-histidine; L-isoleucine; potassium; D-lactate; L-leucine; L-lysine; Maltose; D-Mannose; D-Methionine; L-methionine; L-methionine-R-sulfoxide; L-Methionine Sulfoxide; magnesium; Mn2+; D-Mannitol; Sodium; Nicotinate; Ammonium; O2; Ornithine; Lead; L-phenylalanine; Protoheme; hydrogenphosphate; (R)-Pantothenate; L-proline; Putrescine; Pyridoxal; D-ribose; Riboflavin; Salicin; D-glucitol; Siroheme; sulfate; Spermidine; Succinate; Sucrose; Thiamin; L-threonine; Trehalose; L-tryptophan; tetradecanoate (n-C14:0); L-tyrosine; uracil; L-valine; Xanthine; Zinc.
Boundary reactions, cytosol, both ways: Produced biomass.

Genes: Latilactobacillus_curvatus_ELA214062__testmultiplegenomes.RAST.CDS.801, Latilactobacillus_curvatus_ELA214062__testmultiplegenomes.RAST.CDS.566, Latilactobacillus_curvatus_ELA214062__testmultiplegenomes.RAST.CDS.746, Latilactobacillus_curvatus_ELA214062__testmultiplegenomes.RAST.CDS.577, Latilactobacillus_curvatus_ELA214062__testmultiplegenomes.RAST.CDS.635, Latilactobacillus_curvatus_ELA214062__testmultiplegenomes.RAST.CDS.396, Latilactobacillus_curvatus_ELA214062__testmultiplegenomes.RAST.CDS.629, Latilactobacillus_curvatus_ELA214062__testmultiplegenomes.RAST.CDS.1057, Latilactobacillus_curvatus_ELA214062__testmultiplegenomes.RAST.CDS.747, Latilactobacillus_curvatus_ELA214062__testmultiplegenomes.RAST.CDS.750, Latilactobacillus_curvatus_ELA214062__testmultiplegenomes.RAST.CDS.376, Latilactobacillus_curvatus_ELA214062__testmultiplegenomes.RAST.CDS.751, Latilactobacillus_curvatus_ELA214062__testmultiplegenomes.RAST.CDS.585, Latilactobacillus_curvatus_ELA214062__testmultiplegenomes.RAST.CDS.576, Latilactobacillus_curvatus_ELA214062__testmultiplegenomes.RAST.CDS.1319, Latilactobacillus_curvatus_ELA214062__testmultiplegenomes.RAST.CDS.542, Latilactobacillus_curvatus_ELA214062__testmultiplegenomes.RAST.CDS.744, Latilactobacillus_curvatus_ELA214062__testmultiplegenomes.RAST.CDS.1494, Latilactobacillus_curvatus_ELA214062__testmultiplegenomes.RAST.CDS.1061, Latilactobacillus_curvatus_ELA214062__testmultiplegenomes.RAST.CDS.447, Latilactobacillus_curvatus_ELA214062__testmultiplegenomes.RAST.CDS.1082, Latilactobacillus_curvatus_ELA214062__testmultiplegenomes.RAST.CDS.752, Latilactobacillus_curvatus_ELA214062__testmultiplegenomes.RAST.CDS.1062, Latilactobacillus_curvatus_ELA214062__testmultiplegenomes.RAST.CDS.955, Latilactobacillus_curvatus_ELA214062__testmultiplegenomes.RAST.CDS.388, Latilactobacillus_curvatus_ELA214062__testmultiplegenomes.RAST.CDS.745, Latilactobacillus_curvatus_ELA214062__testmultiplegenomes.RAST.CDS.949, Latilactobacillus_curvatus_ELA214062__testmultiplegenomes.RAST.CDS.146, Latilactobacillus_curvatus_ELA214062__testmultiplegenomes.RAST.CDS.930, Latilactobacillus_curvatus_ELA214062__testmultiplegenomes.RAST.CDS.924, Latilactobacillus_curvatus_ELA214062__testmultiplegenomes.RAST.CDS.948, Latilactobacillus_curvatus_ELA214062__testmultiplegenomes.RAST.CDS.1318, Latilactobacillus_curvatus_ELA214062__testmultiplegenomes.RAST.CDS.299, Latilactobacillus_curvatus_ELA214062__testmultiplegenomes.RAST.CDS.1317, Latilactobacillus_curvatus_ELA214062__testmultiplegenomes.RAST.CDS.943, Latilactobacillus_curvatus_ELA214062__testmultiplegenomes.RAST.CDS.956, Latilactobacillus_curvatus_ELA214062__testmultiplegenomes.RAST.CDS.951, Latilactobacillus_curvatus_ELA214062__testmultiplegenomes.RAST.CDS.658, Latilactobacillus_curvatus_ELA214062__testmultiplegenomes.RAST.CDS.590, Latilactobacillus_curvatus_ELA214062__testmultiplegenomes.RAST.CDS.1598, Latilactobacillus_curvatus_ELA214062__testmultiplegenomes.RAST.CDS.941, Latilactobacillus_curvatus_ELA214062__testmultiplegenomes.RAST.CDS.334, Latilactobacillus_curvatus_ELA214062__testmultiplegenomes.RAST.CDS.743, Latilactobacillus_curvatus_ELA214062__testmultiplegenomes.RAST.CDS.945, Latilactobacillus_curvatus_ELA214062__testmultiplegenomes.RAST.CDS.1370, Latilactobacillus_curvatus_ELA214062__testmultiplegenomes.RAST.CDS.946, Latilactobacillus_curvatus_ELA214062__testmultiplegenomes.RAST.CDS.148, Latilactobacillus_curvatus_ELA214062__testmultiplegenomes.RAST.CDS.1230, Latilactobacillus_curvatus_ELA214062__testmultiplegenomes.RAST.CDS.614, Latilactobacillus_curvatus_ELA214062__testmultiplegenomes.RAST.CDS.395, Latilactobacillus_curvatus_ELA214062__testmultiplegenomes.RAST.CDS.273, Latilactobacillus_curvatus_ELA214062__testmultiplegenomes.RAST.CDS.267, Latilactobacillus_curvatus_ELA214062__testmultiplegenomes.RAST.CDS.370, Latilactobacillus_curvatus_ELA214062__testmultiplegenomes.RAST.CDS.1796, Latilactobacillus_curvatus_ELA214062__testmultiplegenomes.RAST.CDS.960, Latilactobacillus_curvatus_ELA214062__testmultiplegenomes.RAST.CDS.147, Latilactobacillus_curvatus_ELA214062__testmultiplegenomes.RAST.CDS.939, Latilactobacillus_curvatus_ELA214062__testmultiplegenomes.RAST.CDS.1504, Latilactobacillus_curvatus_ELA214062__testmultiplegenomes.RAST.CDS.414, Latilactobacillus_curvatus_ELA214062__testmultiplegenomes.RAST.CDS.22, Latilactobacillus_curvatus_ELA214062__testmultiplegenomes.RAST.CDS.623, Latilactobacillus_curvatus_ELA214062__testmultiplegenomes.RAST.CDS.940, Latilactobacillus_curvatus_ELA214062__testmultiplegenomes.RAST.CDS.953, Latilactobacillus_curvatus_ELA214062__testmultiplegenomes.RAST.CDS.646, Latilactobacillus_curvatus_ELA214062__testmultiplegenomes.RAST.CDS.1278, Latilactobacillus_curvatus_ELA214062__testmultiplegenomes.RAST.CDS.1081, Latilactobacillus_curvatus_ELA214062__testmultiplegenomes.RAST.CDS.1835, Latilactobacillus_curvatus_ELA214062__testmultiplegenomes.RAST.CDS.954, Latilactobacillus_curvatus_ELA214062__testmultiplegenomes.RAST.CDS.741, Latilactobacillus_curvatus_ELA214062__testmultiplegenomes.RAST.CDS.412, Latilactobacillus_curvatus_ELA214062__testmultiplegenomes.RAST.CDS.952, Latilactobacillus_curvatus_ELA214062__testmultiplegenomes.RAST.CDS.38, Latilactobacillus_curvatus_ELA214062__testmultiplegenomes.RAST.CDS.937, Latilactobacillus_curvatus_ELA214062__testmultiplegenomes.RAST.CDS.619, Latilactobacillus_curvatus_ELA214062__testmultiplegenomes.RAST.CDS.942, Latilactobacillus_curvatus_ELA214062__testmultiplegenomes.RAST.CDS.240, Latilactobacillus_curvatus_ELA214062__testmultiplegenomes.RAST.CDS.923, Latilactobacillus_curvatus_ELA214062__testmultiplegenomes.RAST.CDS.932, Latilactobacillus_curvatus_ELA214062__testmultiplegenomes.RAST.CDS.1375, Latilactobacillus_curvatus_ELA214062__testmultiplegenomes.RAST.CDS.933, Latilactobacillus_curvatus_ELA214062__testmultiplegenomes.RAST.CDS.1497, Latilactobacillus_curvatus_ELA214062__testmultiplegenomes.RAST.CDS.1496, Latilactobacillus_curvatus_ELA214062__testmultiplegenomes.RAST.CDS.947, Latilactobacillus_curvatus_ELA214062__testmultiplegenomes.RAST.CDS.811, Latilactobacillus_curvatus_ELA214062__testmultiplegenomes.RAST.CDS.950, Latilactobacillus_curvatus_ELA214062__testmultiplegenomes.RAST.CDS.1058, Latilactobacillus_curvatus_ELA214062__testmultiplegenomes.RAST.CDS.938, Latilactobacillus_curvatus_ELA214062__testmultiplegenomes.RAST.CDS.1512, Latilactobacillus_curvatus_ELA214062__testmultiplegenomes.RAST.CDS.366, Latilactobacillus_curvatus_ELA214062__testmultiplegenomes.RAST.CDS.944, Latilactobacillus_curvatus_ELA214062__testmultiplegenomes.RAST.CDS.206, Latilactobacillus_curvatus_ELA214062__testmultiplegenomes.RAST.CDS.1625, Latilactobacillus_curvatus_ELA214062__testmultiplegenomes.RAST.CDS.961, Latilactobacillus_curvatus_ELA214062__testmultiplegenomes.RAST.CDS.1630, Latilactobacillus_curvatus_ELA214062__testmultiplegenomes.RAST.CDS.618, Latilactobacillus_curvatus_ELA214062__testmultiplegenomes.RAST.CDS.624, Latilactobacillus_curvatus_ELA214062__testmultiplegenomes.RAST.CDS.794, Latilactobacillus_curvatus_ELA214062__testmultiplegenomes.RAST.CDS.1427, Latilactobacillus_curvatus_ELA214062__testmultiplegenomes.RAST.CDS.1020, Latilactobacillus_curvatus_ELA214062__testmultiplegenomes.RAST.CDS.1803, Latilactobacillus_curvatus_ELA214062__testmultiplegenomes.RAST.CDS.963, Latilactobacillus_curvatus_ELA214062__testmultiplegenomes.RAST.CDS.964, Latilactobacillus_curvatus_ELA214062__testmultiplegenomes.RAST.CDS.846, Latilactobacillus_curvatus_ELA214062__testmultiplegenomes.RAST.CDS.847, Latilactobacillus_curvatus_ELA214062__testmultiplegenomes.RAST.CDS.1493, Latilactobacillus_curvatus_ELA214062__testmultiplegenomes.RAST.CDS.753, Latilactobacillus_curvatus_ELA214062__testmultiplegenomes.RAST.CDS.377, Latilactobacillus_curvatus_ELA214062__testmultiplegenomes.RAST.CDS.931

Subsystem: Exchange/demand reaction